Path2Models BMID000000140589: Zeatin biosynthesis
Organism: Slackia heliotrinireducens (strain ATCC 29202 / DSM 20476 / NCTC 11029 / RHS 1)
1 reaction and 1 gene.
The model assigns no subsystems; reactions are grouped by the KEGG pathway of their KEGG reaction, so a group may be only a fragment of its pathway. Arrows are two-way because the pipeline did not curate directions.

reaction | equation | compartment | EC | gene rule | PMID
MNXR59223_i: delta2-isopentenyl-diphosphate:tRNA isopentenyltransferase | Dimethylallyl diphosphate + polynucleotide ⇌ diphosphate(3-) + tRNA containing 6-isopentenyladenosine | intracellular | 2.5.1.75, 2.5.1.8 | Shel_10780 | -